E. lenta ATCC 25559 (complicatedZ/CGP): Glyoxylate and dicarboxylate metabolism
Organism: an organism or community that the file does not name
5 reactions and 10 genes.
The model file names no subsystems; reactions are grouped by the subsystem or pathway that their identifiers have in BiGG, VMH, KEGG or MetaCyc, so a group may be only a fragment of its pathway.

1. (3R)-3-Hydroxybutanoyl-CoA hydro-lyase, EC 4.2.1.55
   (R)-3-Hydroxybutanoyl-CoA <=> H2O + Crotonyl-CoA  (cytosol)
   Genes: BGFGDJBK_02637

2. (R,R)-tartrate hydro-lyase (oxaloacetate-forming), EC 4.2.1.32
   Tartrate => H2O + Oxaloacetate  (cytosol)
   Genes: BGFGDJBK_01755 or BGFGDJBK_01756

3. hydrogen-peroxide:hydrogen-peroxide oxidoreductase, EC 1.11.1.21, 1.11.1.6
   2 H2O + O2 => 2 H2O2  (cytosol)
   Genes: BGFGDJBK_01032

4. Formate:NAD+ oxidoreductase, EC 1.17.1.9, 1.2.1.2
   NAD + Formate => NADH + CO2  (cytosol)
   Genes: BGFGDJBK_02694 or BGFGDJBK_00164 or BGFGDJBK_00166 or BGFGDJBK_01732 or BGFGDJBK_01734

5. 2-Phosphoglycolate phosphohydrolase, EC 3.1.3.18
   H2O + 2-Phosphoglycolate => Phosphate + Glycolate  (cytosol)
   Genes: BGFGDJBK_02620

Genes: BGFGDJBK_02637, BGFGDJBK_01755, BGFGDJBK_01756, BGFGDJBK_01032, BGFGDJBK_02694, BGFGDJBK_00164, BGFGDJBK_00166, BGFGDJBK_01732, BGFGDJBK_01734, BGFGDJBK_02620